# Biosynthesis of various plant secondary metabolites - Achromobacter sp. ES-001
KEGG pathway acha00999
Organism: Achromobacter sp. ES-001 (Prokaryotes > Bacteria > Betaproteobacteria > Achromobacter)
Derived from the reference map by orthology, which does not show that the pathway is active here.
Class: Metabolism > Biosynthesis of other secondary metabolites

## Reactions
- L-Methionine => S-Adenosyl-L-methionine. Orthophosphate + Diphosphate + S-Adenosyl-L-methionine <=> ATP + L-Methionine + H2O (R00177, EC 2.5.1.6). Catalysed by S-adenosylmethionine synthetase: metK (KYT87_28590).
- 3-Dehydroshikimate => 3,5-Dehydroshikimate. 3-Dehydroshikimate + NADP+ <=> 3,5-Dehydroshikimate + NADPH + H+ (R12885, EC 1.1.1.25). Catalysed by shikimate dehydrogenase: aroE (KYT87_02585).
